One subsystem of BL7 (wtscott31/megasphaera-mjr8396c-gem), a genome-scale metabolic model of an organism or community that the file does not name: 7 reactions and 3 genes.

1. L-Arginine iminohydrolase, EC 3.5.3.6
   H2O + L-Arginine → NH3 + Citrulline  (cytosol)

2. glutamine racemase, EC 5.1.1.10, 5.1.1.1
   L-Glutamine ⇌ D-Glutamine  (cytosol)
   Genes: APHX01000002_1_17 or APHX01000084_1_2

3. serine racemase, EC 5.1.1.10, 5.1.1.1
   L-Serine ⇌ D-Serine  (cytosol)
   Genes: APHX01000002_1_17 or APHX01000084_1_2

4. ornithine racemase, EC 5.1.1.10, 5.1.1.1
   Ornithine ⇌ D-Ornithine  (cytosol)
   Genes: APHX01000002_1_17 or APHX01000084_1_2

5. 2-Amino-3-mercaptopropionic acid racemase, EC 5.1.1.10, 5.1.1.1
   L-Cysteine ⇌ D-Cysteine  (cytosol)
   Genes: APHX01000002_1_17 or APHX01000084_1_2

6. Carbamoyl-phosphate:L-ornithine carbamoyltransferase, EC 2.1.3.3
   Carbamoylphosphate + Ornithine → Phosphate + H+ + Citrulline  (cytosol)
   Genes: APHX01000103_1_6

7. amino-acid racemase, EC 5.1.1.10, 5.1.1.1
   L-Amino acid ⇌ D-Amino acid  (cytosol)
   Genes: APHX01000002_1_17 or APHX01000084_1_2

Subsystem: L-ornithine degradation II (Stickland reaction)